pcSecPichia (edkerk/pcSecYeastSpecies): Reactions with no subsystem (part 67 of 128)
Organism: Komagataella phaffii GS115
18061 reactions and 849 genes.

11856. PAS_chr2-1_0573 folding into c (PAS_chr2-1_0573_folding_c)
   PAS_chr2-1_0573_peptide → PAS_chr2-1_0573_folding  (cytoplasm)

11857. PAS_chr2-1_0573 Misfolding (PAS_chr2-1_0573_misfold_c)
   PAS_chr2-1_0573_folding → PAS_chr2-1_0573_misfolding  (cytoplasm)

11858. PAS_chr2-1_0573 Misfolding (PAS_chr2-1_0573_degradation_misfolding_c)
   PAS_chr2-1_0573_misfolding → PAS_chr2-1_0573_subunit  (cytoplasm)

11859. r_PAS_chr2-1_0573_subunit_degradation
   365 H2O + 365 ATP + PAS_chr2-1_0573_subunit → 365 H+ + 365 Phosphate + 16 L-Glutamine + 21 L-Glutamate + 365 ADP + 5 L-Methionine + 13 L-Serine + 15 L-Alanine + 16 L-Aspartate + 22 Glycine + 17 L-Asparagine + 15 L-Arginine + 8 L-Tryptophan + 9 L-Phenylalanine + 18 L-Lysine + 10 L-Tyrosine + 10 L-Threonine + 2 L-Cysteine + 24 L-Leucine + 8 L-Histidine + 21 L-Valine + 15 L-Proline + 17 L-Isoleucine  (cytoplasm)

11860. PAS_chr2-1_0577 folding into c (PAS_chr2-1_0577_folding_c)
   PAS_chr2-1_0577_peptide → PAS_chr2-1_0577_folding  (cytoplasm)

11861. PAS_chr2-1_0577 Misfolding (PAS_chr2-1_0577_misfold_c)
   PAS_chr2-1_0577_folding → PAS_chr2-1_0577_misfolding  (cytoplasm)

11862. PAS_chr2-1_0577 Misfolding (PAS_chr2-1_0577_degradation_misfolding_c)
   PAS_chr2-1_0577_misfolding → PAS_chr2-1_0577_subunit  (cytoplasm)

11863. r_PAS_chr2-1_0577_subunit_degradation
   388 H2O + 388 ATP + PAS_chr2-1_0577_subunit → 388 H+ + 388 Phosphate + 13 L-Glutamine + 27 L-Glutamate + 388 ADP + 10 L-Methionine + 15 L-Serine + 21 L-Alanine + 21 L-Aspartate + 19 Glycine + 6 L-Asparagine + 10 L-Arginine + 2 L-Tryptophan + 13 L-Phenylalanine + 22 L-Lysine + 15 L-Tyrosine + 17 L-Threonine + 4 L-Cysteine + 34 L-Leucine + 5 L-Histidine + 19 L-Valine + 11 L-Proline + 16 L-Isoleucine  (cytoplasm)

11864. PAS_chr2-1_0580 signal peptide recognition (PAS_chr2-1_0580_co_translation_TC_sec_SRPC_complex)
   PAS_chr2-1_0580_peptide → PAS_chr2-1_0580_translocate_1  (cytoplasm)

11865. PAS_chr2-1_0580 signal peptide recognition (PAS_chr2-1_0580_co_translation_TC_sec_SRC_complex)
   PAS_chr2-1_0580_translocate_1 → PAS_chr2-1_0580_translocate_2  (cytoplasm)

11866. Biding of PAS_chr2-1_0580-SRPC-SRC to the translocator SEC61C SRCPC and SRC dissociation (PAS_chr2-1_0580_co_translation_TC_sec_SEC61C_complex)
   2 H2O + 2 GTP + PAS_chr2-1_0580_translocate_2 → H+ + 2 Phosphate + 2 GDP + PAS_chr2-1_0580_translocate_3  (cytoplasm)

11867. Biding of PAS_chr2-1_0580-SRPC-SRC to the translocator SEC61C alternative SRCPC and SRC dissociation (PAS_chr2-1_0580_co_translation_TC_sec_SSH1C_complex)
   2 H2O + 2 GTP + PAS_chr2-1_0580_translocate_2 → H+ + 2 Phosphate + 2 GDP + PAS_chr2-1_0580_translocate_3  (cytoplasm)

11868. PAS_chr2-1_0580_ERNG_NG_OSTC_complex ER N-glycosylation (PAS_chr2-1_0580_ERNG_NG_sec_OSTC_complex)
   2 (Glc)3(GlcNAc)2(Man)9(PP-Dol)1 + PAS_chr2-1_0580 → 2 Dolichyl phosphate + PAS_chr2-1_0580_G3M9  (endoplasmic reticulum)

11869. PAS_chr2-1_0580_ERNG_FLI_NG_Cwh41p_complex ER Glycan trimming I (PAS_chr2-1_0580_ERNG_FLI_NG_sec_Cwh41p_complex)
   2 H2O + PAS_chr2-1_0580_G3M9 → 2 D-Glucose + PAS_chr2-1_0580_G2M9  (endoplasmic reticulum)

11870. PAS_chr2-1_0580_ERNG_FLII_NG_Rot2p_complex ER Glycan trimming II (PAS_chr2-1_0580_ERNG_FLII_NG_sec_Rot2p_complex)
   2 H2O + PAS_chr2-1_0580_G2M9 → 2 D-Glucose + PAS_chr2-1_0580_G1M9  (endoplasmic reticulum)

11871. PAS_chr2-1_0580_ERNG_FLIII_NG_Rot2p_complex ER Glycan trimming III (PAS_chr2-1_0580_ERNG_FLIII_NG_sec_Rot2p_complex)
   2 H2O + PAS_chr2-1_0580_G1M9 → 2 D-Glucose + PAS_chr2-1_0580_M9  (endoplasmic reticulum)

11872. PAS_chr2-1_0580_ERNG_FLIV_NG_Mns1p_complex ER demanosylation I (PAS_chr2-1_0580_ERNG_FLIV_NG_sec_Mns1p_complex)
   2 H2O + PAS_chr2-1_0580_M9 → 2 D-Mannose + PAS_chr2-1_0580_M8  (endoplasmic reticulum)

11873. PAS_chr2-1_0580_M8_s_COPII_normal_ERGL1A_sec_Sec12p_Sar1p_Sec23p_Sec24p_Erv29p_Bet1p_Bos1p_complex Pre budding complex forming for soluble proteins (PAS_chr2-1_0580_COPII_normal_ERGL1A_sec_Sec12p_Sar1p_Sec23p_Sec24p_Erv29p_Bet1p_Bos1p_complex)
   H2O + GTP + PAS_chr2-1_0580_M8 → Phosphate + H+ + GDP + PAS_chr2-1_0580_M8_COP_coated  (endoplasmic reticulum)

11874. PAS_chr2-1_0580_M8_s_COPII_normal_ERGL1A_sec_Sec12p_Sar1p_Shl23p_Lst1p_Erv29p_Bet1p_Bos1p_complex Pre budding complex forming for soluble proteins (PAS_chr2-1_0580_COPII_normal_ERGL1A_sec_Sec12p_Sar1p_Shl23p_Lst1p_Erv29p_Bet1p_Bos1p_complex)
   H2O + GTP + PAS_chr2-1_0580_M8 → Phosphate + H+ + GDP + PAS_chr2-1_0580_M8_COP_coated  (endoplasmic reticulum)

11875. PAS chr2-1 0580 M9 ERAD misfold sec Kar2p complex (PAS_chr2-1_0580_misfold_ERAD_sec_Kar2p_complex)
   11 ATP + 11 H2O + PAS_chr2-1_0580_M9 → 11 ADP + 11 Phosphate + 11 H+ + PAS_chr2-1_0580_M9_misf  (endoplasmic reticulum)

11876. PAS chr2-1 0580 M9 ERAD2B (PAS_chr2-1_0580_ERAD2B)
   PAS_chr2-1_0580_M9_misf → PAS_chr2-1_0580_M9_misf_G1  (endoplasmic reticulum)

11877. PAS_chr2-1_0580_M9_ER demanosylation_s_ERAD3A_sec_Mns1p_complex (PAS_chr2-1_0580_ERAD3A_sec_Mns1p_complex)
   2 H2O + PAS_chr2-1_0580_M9_misf_G1 → 2 D-Mannose + PAS_chr2-1_0580_M9_misf_G2  (endoplasmic reticulum)

11878. PAS_chr2-1_0580_M9_ERNG_FL_NG_Htm1p_Pdi1P complex ER demanosylation (PAS_chr2-1_0580_ERAD4A_sec_Mnl1p_Pdi1p_complex)
   2 H2O + PAS_chr2-1_0580_M9_misf_G2 → 2 D-Mannose + PAS_chr2-1_0580_M9_misf_G3  (endoplasmic reticulum)

11879. PAS chr2-1 0580 M9 GPImisfoldII (PAS_chr2-1_0580_ERAD5B)
   PAS_chr2-1_0580_M9_misf_G3 → PAS_chr2-1_0580_M9_misf_G4  (endoplasmic reticulum)

11880. PAS_chr2-1_0580_M9_Survaliancecplx formation of misfoled protein_Yos9p_Hrd3p_Hrd1p_Usa1p_Der1p (PAS_chr2-1_0580_ERADL_sec_Ubc6p_Ubc7p_Yos9p_Hrd1p_Hrd3p_Der1p_Usa1p_complex)
   PAS_chr2-1_0580_M9_misf_G4 → PAS_chr2-1_0580_M9_misf_G5  (endoplasmic reticulum)

11881. PAS chr2-1 0580 M9 cycle accumulation (PAS_chr2-1_0580_cycle_accumulation)
   PAS_chr2-1_0580_M9_misf → PAS_chr2-1_0580_M9_misf2  (endoplasmic reticulum)

11882. PAS chr2-1 0580 M9 cycle accumulation sec acc kar2p complex (PAS_chr2-1_0580_cycle_accumulation_sec_acc_Kar2p_complex)
   110 ATP + 110 H2O + PAS_chr2-1_0580_M9_misf2 → 110 ADP + 110 Phosphate + 110 H+ + PAS_chr2-1_0580_M9_misfolding_acc  (endoplasmic reticulum)

11883. PAS_chr2-1_0593 folding into c (PAS_chr2-1_0593_folding_c)
   PAS_chr2-1_0593_peptide → PAS_chr2-1_0593_folding  (cytoplasm)

11884. PAS_chr2-1_0593 Misfolding (PAS_chr2-1_0593_misfold_c)
   PAS_chr2-1_0593_folding → PAS_chr2-1_0593_misfolding  (cytoplasm)

11885. PAS_chr2-1_0593 Misfolding (PAS_chr2-1_0593_degradation_misfolding_c)
   PAS_chr2-1_0593_misfolding → PAS_chr2-1_0593_subunit  (cytoplasm)

11886. r_PAS_chr2-1_0593_subunit_degradation
   468 H2O + 468 ATP + PAS_chr2-1_0593_subunit → 468 H+ + 468 Phosphate + 15 L-Glutamine + 20 L-Glutamate + 468 ADP + 7 L-Methionine + 20 L-Serine + 25 L-Alanine + 21 L-Aspartate + 18 Glycine + 16 L-Asparagine + 5 L-Arginine + 3 L-Tryptophan + 19 L-Phenylalanine + 31 L-Lysine + 9 L-Tyrosine + 26 L-Threonine + 4 L-Cysteine + 36 L-Leucine + 13 L-Histidine + 27 L-Valine + 23 L-Proline + 23 L-Isoleucine  (cytoplasm)

11887. PAS_chr2-1_0612 folding into c (PAS_chr2-1_0612_folding_c)
   PAS_chr2-1_0612_peptide → PAS_chr2-1_0612_folding  (cytoplasm)

11888. PAS_chr2-1_0612 Misfolding (PAS_chr2-1_0612_misfold_c)
   PAS_chr2-1_0612_folding → PAS_chr2-1_0612_misfolding  (cytoplasm)

11889. PAS_chr2-1_0612 Misfolding (PAS_chr2-1_0612_degradation_misfolding_c)
   PAS_chr2-1_0612_misfolding → PAS_chr2-1_0612_subunit  (cytoplasm)

11890. r_PAS_chr2-1_0612_subunit_degradation
   79 H2O + 79 ATP + PAS_chr2-1_0612_subunit → 79 H+ + 79 Phosphate + 2 L-Glutamine + 3 L-Glutamate + 79 ADP + 2 L-Methionine + 8 L-Serine + 6 L-Alanine + 3 L-Aspartate + 4 Glycine + 2 L-Asparagine + 5 L-Arginine + L-Tryptophan + 2 L-Phenylalanine + 7 L-Lysine + L-Tyrosine + 3 L-Threonine + 4 L-Leucine + 4 L-Valine + 5 L-Isoleucine  (cytoplasm)

11891. PAS_chr2-1_0615 folding into c (PAS_chr2-1_0615_folding_c)
   PAS_chr2-1_0615_peptide → PAS_chr2-1_0615_folding  (cytoplasm)

11892. PAS_chr2-1_0615 Misfolding (PAS_chr2-1_0615_misfold_c)
   PAS_chr2-1_0615_folding → PAS_chr2-1_0615_misfolding  (cytoplasm)

11893. PAS_chr2-1_0615 Misfolding (PAS_chr2-1_0615_degradation_misfolding_c)
   PAS_chr2-1_0615_misfolding → PAS_chr2-1_0615_subunit  (cytoplasm)

11894. r_PAS_chr2-1_0615_subunit_degradation
   426 H2O + 426 ATP + PAS_chr2-1_0615_subunit → 426 H+ + 426 Phosphate + 17 L-Glutamine + 15 L-Glutamate + 426 ADP + 10 L-Methionine + 18 L-Serine + 21 L-Alanine + 16 L-Aspartate + 17 Glycine + 25 L-Asparagine + 18 L-Arginine + 2 L-Tryptophan + 17 L-Phenylalanine + 29 L-Lysine + 6 L-Tyrosine + 13 L-Threonine + 3 L-Cysteine + 32 L-Leucine + 4 L-Histidine + 25 L-Valine + 19 L-Proline + 22 L-Isoleucine  (cytoplasm)

11895. PAS_chr2-1_0626 folding into c (PAS_chr2-1_0626_folding_c)
   PAS_chr2-1_0626_peptide → PAS_chr2-1_0626_folding  (cytoplasm)

11896. PAS_chr2-1_0626 Misfolding (PAS_chr2-1_0626_misfold_c)
   PAS_chr2-1_0626_folding → PAS_chr2-1_0626_misfolding  (cytoplasm)

11897. PAS_chr2-1_0626 Misfolding (PAS_chr2-1_0626_degradation_misfolding_c)
   PAS_chr2-1_0626_misfolding → PAS_chr2-1_0626_subunit  (cytoplasm)

11898. r_PAS_chr2-1_0626_subunit_degradation
   904 H2O + 904 ATP + PAS_chr2-1_0626_subunit → 904 H+ + 904 Phosphate + 26 L-Glutamine + 45 L-Glutamate + 904 ADP + 15 L-Methionine + 55 L-Serine + 42 L-Alanine + 45 L-Aspartate + 47 Glycine + 30 L-Asparagine + 31 L-Arginine + 3 L-Tryptophan + 31 L-Phenylalanine + 46 L-Lysine + 17 L-Tyrosine + 35 L-Threonine + 11 L-Cysteine + 66 L-Leucine + 21 L-Histidine + 52 L-Valine + 27 L-Proline + 52 L-Isoleucine  (cytoplasm)

11899. PAS_chr2-1_0628 folding into c (PAS_chr2-1_0628_folding_c)
   PAS_chr2-1_0628_peptide → PAS_chr2-1_0628_folding  (cytoplasm)

11900. PAS_chr2-1_0628 Misfolding (PAS_chr2-1_0628_misfold_c)
   PAS_chr2-1_0628_folding → PAS_chr2-1_0628_misfolding  (cytoplasm)

11901. PAS_chr2-1_0628 Misfolding (PAS_chr2-1_0628_degradation_misfolding_c)
   PAS_chr2-1_0628_misfolding → PAS_chr2-1_0628_subunit  (cytoplasm)

11902. r_PAS_chr2-1_0628_subunit_degradation
   445 H2O + 445 ATP + PAS_chr2-1_0628_subunit → 445 H+ + 445 Phosphate + 16 L-Glutamine + 12 L-Glutamate + 445 ADP + 6 L-Methionine + 29 L-Serine + 19 L-Alanine + 23 L-Aspartate + 20 Glycine + 17 L-Asparagine + 14 L-Arginine + 3 L-Tryptophan + 16 L-Phenylalanine + 20 L-Lysine + 21 L-Tyrosine + 20 L-Threonine + 3 L-Cysteine + 37 L-Leucine + 4 L-Histidine + 27 L-Valine + 11 L-Proline + 26 L-Isoleucine  (cytoplasm)

11903. PAS_chr2-1_0637 folding into c (PAS_chr2-1_0637_folding_c)
   PAS_chr2-1_0637_peptide → PAS_chr2-1_0637_folding  (cytoplasm)

11904. PAS_chr2-1_0637 Misfolding (PAS_chr2-1_0637_misfold_c)
   PAS_chr2-1_0637_folding → PAS_chr2-1_0637_misfolding  (cytoplasm)

11905. PAS_chr2-1_0637 Misfolding (PAS_chr2-1_0637_degradation_misfolding_c)
   PAS_chr2-1_0637_misfolding → PAS_chr2-1_0637_subunit  (cytoplasm)

11906. r_PAS_chr2-1_0637_subunit_degradation
   486 H2O + 486 ATP + PAS_chr2-1_0637_subunit → 486 H+ + 486 Phosphate + 19 L-Glutamine + 25 L-Glutamate + 486 ADP + 8 L-Methionine + 27 L-Serine + 28 L-Alanine + 18 L-Aspartate + 34 Glycine + 18 L-Asparagine + 22 L-Arginine + 14 L-Phenylalanine + 19 L-Lysine + 9 L-Tyrosine + 25 L-Threonine + 5 L-Cysteine + 19 L-Leucine + 6 L-Histidine + 33 L-Valine + 23 L-Proline + 23 L-Isoleucine  (cytoplasm)

11907. PAS_chr2-1_0652 folding into c (PAS_chr2-1_0652_folding_c)
   PAS_chr2-1_0652_peptide → PAS_chr2-1_0652_folding  (cytoplasm)

11908. PAS_chr2-1_0652 Misfolding (PAS_chr2-1_0652_misfold_c)
   PAS_chr2-1_0652_folding → PAS_chr2-1_0652_misfolding  (cytoplasm)

11909. PAS_chr2-1_0652 Misfolding (PAS_chr2-1_0652_degradation_misfolding_c)
   PAS_chr2-1_0652_misfolding → PAS_chr2-1_0652_subunit  (cytoplasm)

11910. r_PAS_chr2-1_0652_subunit_degradation
   1150 H2O + 1150 ATP + PAS_chr2-1_0652_subunit → 1150 H+ + 1150 Phosphate + 31 L-Glutamine + 53 L-Glutamate + 1150 ADP + 12 L-Methionine + 74 L-Serine + 54 L-Alanine + 58 L-Aspartate + 38 Glycine + 49 L-Asparagine + 28 L-Arginine + 16 L-Tryptophan + 48 L-Phenylalanine + 58 L-Lysine + 29 L-Tyrosine + 64 L-Threonine + 8 L-Cysteine + 95 L-Leucine + 13 L-Histidine + 73 L-Valine + 30 L-Proline + 55 L-Isoleucine  (cytoplasm)

11911. PAS_chr2-1_0657 folding into c (PAS_chr2-1_0657_folding_c)
   PAS_chr2-1_0657_peptide → PAS_chr2-1_0657_folding  (cytoplasm)

11912. PAS_chr2-1_0657 Misfolding (PAS_chr2-1_0657_misfold_c)
   PAS_chr2-1_0657_folding → PAS_chr2-1_0657_misfolding  (cytoplasm)

11913. PAS_chr2-1_0657 Misfolding (PAS_chr2-1_0657_degradation_misfolding_c)
   PAS_chr2-1_0657_misfolding → PAS_chr2-1_0657_subunit  (cytoplasm)

11914. r_PAS_chr2-1_0657_subunit_degradation
   609 H2O + 609 ATP + PAS_chr2-1_0657_subunit → 609 H+ + 609 Phosphate + 18 L-Glutamine + 30 L-Glutamate + 609 ADP + 9 L-Methionine + 39 L-Serine + 41 L-Alanine + 21 L-Aspartate + 33 Glycine + 28 L-Asparagine + 15 L-Arginine + 3 L-Tryptophan + 13 L-Phenylalanine + 28 L-Lysine + 14 L-Tyrosine + 26 L-Threonine + 3 L-Cysteine + 49 L-Leucine + 11 L-Histidine + 35 L-Valine + 18 L-Proline + 36 L-Isoleucine  (cytoplasm)

11915. PAS_chr2-1_0659_Post_translation_PSTA_sec_RAC_complex
   PAS_chr2-1_0659_peptide → PAS_chr2-1_0659_translocate_1  (cytoplasm)

11916. PAS_chr2-1_0659_Post_translation_PSTA_sec_Ssa1_Ydj1_Snl1_complex
   H2O + ATP + PAS_chr2-1_0659_translocate_1 → H+ + Phosphate + ADP + PAS_chr2-1_0659_translocate_2  (cytoplasm)

11917. PAS_chr2-1_0659_Post_translation_PSTA_sec_SEC61SEC63C_complex
   PAS_chr2-1_0659_translocate_2 → PAS_chr2-1_0659_translocate_3  (cytoplasm)

11918. PAS_chr2-1_0659_ERNG_NG_OSTC_complex ER N-glycosylation (PAS_chr2-1_0659_ERNG_NG_sec_OSTC_complex)
   (Glc)3(GlcNAc)2(Man)9(PP-Dol)1 + PAS_chr2-1_0659 → Dolichyl phosphate + PAS_chr2-1_0659_G3M9  (endoplasmic reticulum)

11919. PAS_chr2-1_0659_ERNG_FLI_NG_Cwh41p_complex ER Glycan trimming I (PAS_chr2-1_0659_ERNG_FLI_NG_sec_Cwh41p_complex)
   H2O + PAS_chr2-1_0659_G3M9 → D-Glucose + PAS_chr2-1_0659_G2M9  (endoplasmic reticulum)

11920. PAS_chr2-1_0659_ERNG_FLII_NG_Rot2p_complex ER Glycan trimming II (PAS_chr2-1_0659_ERNG_FLII_NG_sec_Rot2p_complex)
   H2O + PAS_chr2-1_0659_G2M9 → D-Glucose + PAS_chr2-1_0659_G1M9  (endoplasmic reticulum)

11921. PAS_chr2-1_0659_ERNG_FLIII_NG_Rot2p_complex ER Glycan trimming III (PAS_chr2-1_0659_ERNG_FLIII_NG_sec_Rot2p_complex)
   H2O + PAS_chr2-1_0659_G1M9 → D-Glucose + PAS_chr2-1_0659_M9  (endoplasmic reticulum)

11922. PAS_chr2-1_0659_ERNG_FLIV_NG_Mns1p_complex ER demanosylation I (PAS_chr2-1_0659_ERNG_FLIV_NG_sec_Mns1p_complex)
   H2O + PAS_chr2-1_0659_M9 → D-Mannose + PAS_chr2-1_0659_M8  (endoplasmic reticulum)

11923. PAS_chr2-1_0659_M8_COPII_TransM_ERGL1B_sec_Sec12p_Sar1p_Sec23p_Sec24p_Bet1p_Bos1p_complex Pre budding complex forming for soluble proteins (PAS_chr2-1_0659_COPII_TransM_ERGL1B_sec_Sec12p_Sar1p_Sec23p_Sec24p_Bet1p_Bos1p_complex)
   H2O + GTP + PAS_chr2-1_0659_M8 → Phosphate + H+ + GDP + PAS_chr2-1_0659_M8_COP_coated  (endoplasmic reticulum)

11924. PAS_chr2-1_0659_M8_COPII_TransM_ERGL1B_sec_Sec12p_Sar1p_Shl23p_Lst1p_Bet1p_Bos1p_complex Pre budding complex forming for soluble proteins (PAS_chr2-1_0659_COPII_TransM_ERGL1B_sec_Sec12p_Sar1p_Shl23p_Lst1p_Bet1p_Bos1p_complex)
   H2O + GTP + PAS_chr2-1_0659_M8 → Phosphate + H+ + GDP + PAS_chr2-1_0659_M8_COP_coated  (endoplasmic reticulum)

11925. PAS chr2-1 0659 M9 ERAD misfold sec Kar2p complex (PAS_chr2-1_0659_misfold_ERAD_sec_Kar2p_complex)
   14 ATP + 14 H2O + PAS_chr2-1_0659_M9 → 14 ADP + 14 Phosphate + 14 H+ + PAS_chr2-1_0659_M9_misf  (endoplasmic reticulum)

11926. PAS chr2-1 0659 M9 ERAD2B (PAS_chr2-1_0659_ERAD2B)
   PAS_chr2-1_0659_M9_misf → PAS_chr2-1_0659_M9_misf_G1  (endoplasmic reticulum)

11927. PAS_chr2-1_0659_M9_ER demanosylation_s_ERAD3A_sec_Mns1p_complex (PAS_chr2-1_0659_ERAD3A_sec_Mns1p_complex)
   H2O + PAS_chr2-1_0659_M9_misf_G1 → D-Mannose + PAS_chr2-1_0659_M9_misf_G2  (endoplasmic reticulum)

11928. PAS_chr2-1_0659_M9_ERNG_FL_NG_Htm1p_Pdi1P complex ER demanosylation (PAS_chr2-1_0659_ERAD4A_sec_Mnl1p_Pdi1p_complex)
   H2O + PAS_chr2-1_0659_M9_misf_G2 → D-Mannose + PAS_chr2-1_0659_M9_misf_G3  (endoplasmic reticulum)

11929. PAS chr2-1 0659 M9 GPImisfoldII (PAS_chr2-1_0659_ERAD5B)
   PAS_chr2-1_0659_M9_misf_G3 → PAS_chr2-1_0659_M9_misf_G4  (endoplasmic reticulum)

11930. PAS chr2-1 0659 M9 sec Ubc6p Ubc7p Hrd1p Hrd3p Der1p complex (PAS_chr2-1_0659_ERADM_sec_Ubc6p_Ubc7p_Hrd1p_Hrd3p_Der1p_complex)
   PAS_chr2-1_0659_M9_misf_G4 → PAS_chr2-1_0659_M9_misf_G5  (endoplasmic reticulum)

11931. PAS chr2-1 0659 M9 ERADM2 sec Ubc6p Ubc7p Doa10p complex (PAS_chr2-1_0659_ERADM2_sec_Ubc6p_Ubc7p_Doa10p_complex)
   PAS_chr2-1_0659_M9_misf_G4 → PAS_chr2-1_0659_M9_misf_G5  (endoplasmic reticulum)

11932. PAS chr2-1 0659 M9 cycle accumulation (PAS_chr2-1_0659_cycle_accumulation)
   PAS_chr2-1_0659_M9_misf → PAS_chr2-1_0659_M9_misf2  (endoplasmic reticulum)

11933. PAS chr2-1 0659 M9 cycle accumulation sec acc kar2p complex (PAS_chr2-1_0659_cycle_accumulation_sec_acc_Kar2p_complex)
   140 ATP + 140 H2O + PAS_chr2-1_0659_M9_misf2 → 140 ADP + 140 Phosphate + 140 H+ + PAS_chr2-1_0659_M9_misfolding_acc  (endoplasmic reticulum)

11934. PAS_chr2-1_0660 folding into c (PAS_chr2-1_0660_folding_c)
   PAS_chr2-1_0660_peptide → PAS_chr2-1_0660_folding  (cytoplasm)

11935. PAS_chr2-1_0660 Misfolding (PAS_chr2-1_0660_misfold_c)
   PAS_chr2-1_0660_folding → PAS_chr2-1_0660_misfolding  (cytoplasm)

11936. PAS_chr2-1_0660 Misfolding (PAS_chr2-1_0660_degradation_misfolding_c)
   PAS_chr2-1_0660_misfolding → PAS_chr2-1_0660_subunit  (cytoplasm)

11937. r_PAS_chr2-1_0660_subunit_degradation
   747 H2O + 747 ATP + PAS_chr2-1_0660_subunit → 747 H+ + 747 Phosphate + 17 L-Glutamine + 38 L-Glutamate + 747 ADP + 6 L-Methionine + 48 L-Serine + 56 L-Alanine + 34 L-Aspartate + 35 Glycine + 26 L-Asparagine + 25 L-Arginine + 5 L-Tryptophan + 23 L-Phenylalanine + 45 L-Lysine + 18 L-Tyrosine + 28 L-Threonine + 3 L-Cysteine + 54 L-Leucine + 13 L-Histidine + 41 L-Valine + 26 L-Proline + 35 L-Isoleucine  (cytoplasm)

11938. PAS_chr2-1_0661_Post_translation_PSTA_sec_RAC_complex
   PAS_chr2-1_0661_peptide → PAS_chr2-1_0661_translocate_1  (cytoplasm)

11939. PAS_chr2-1_0661_Post_translation_PSTA_sec_Ssa1_Ydj1_Snl1_complex
   H2O + ATP + PAS_chr2-1_0661_translocate_1 → H+ + Phosphate + ADP + PAS_chr2-1_0661_translocate_2  (cytoplasm)

11940. PAS_chr2-1_0661_Post_translation_PSTA_sec_SEC61SEC63C_complex
   PAS_chr2-1_0661_translocate_2 → PAS_chr2-1_0661_translocate_3  (cytoplasm)

11941. PAS_chr2-1_0667 folding into c (PAS_chr2-1_0667_folding_c)
   PAS_chr2-1_0667_peptide → PAS_chr2-1_0667_folding  (cytoplasm)

11942. PAS_chr2-1_0667 Misfolding (PAS_chr2-1_0667_misfold_c)
   PAS_chr2-1_0667_folding → PAS_chr2-1_0667_misfolding  (cytoplasm)

11943. PAS_chr2-1_0667 Misfolding (PAS_chr2-1_0667_degradation_misfolding_c)
   PAS_chr2-1_0667_misfolding → PAS_chr2-1_0667_subunit  (cytoplasm)

11944. r_PAS_chr2-1_0667_subunit_degradation
   881 H2O + 881 ATP + PAS_chr2-1_0667_subunit → 881 H+ + 881 Phosphate + 22 L-Glutamine + 46 L-Glutamate + 881 ADP + 10 L-Methionine + 54 L-Serine + 34 L-Alanine + 50 L-Aspartate + 42 Glycine + 32 L-Asparagine + 39 L-Arginine + 13 L-Tryptophan + 31 L-Phenylalanine + 33 L-Lysine + 31 L-Tyrosine + 39 L-Threonine + 11 L-Cysteine + 73 L-Leucine + 17 L-Histidine + 39 L-Valine + 26 L-Proline + 37 L-Isoleucine  (cytoplasm)

11945. PAS_chr2-1_0679 folding into c (PAS_chr2-1_0679_folding_c)
   PAS_chr2-1_0679_peptide → PAS_chr2-1_0679_folding  (cytoplasm)

11946. PAS_chr2-1_0679 Misfolding (PAS_chr2-1_0679_misfold_c)
   PAS_chr2-1_0679_folding → PAS_chr2-1_0679_misfolding  (cytoplasm)

11947. PAS_chr2-1_0679 Misfolding (PAS_chr2-1_0679_degradation_misfolding_c)
   PAS_chr2-1_0679_misfolding → PAS_chr2-1_0679_subunit  (cytoplasm)

11948. r_PAS_chr2-1_0679_subunit_degradation
   916 H2O + 916 ATP + PAS_chr2-1_0679_subunit → 916 H+ + 916 Phosphate + 29 L-Glutamine + 42 L-Glutamate + 916 ADP + 12 L-Methionine + 46 L-Serine + 72 L-Alanine + 40 L-Aspartate + 66 Glycine + 24 L-Asparagine + 29 L-Arginine + 5 L-Tryptophan + 28 L-Phenylalanine + 39 L-Lysine + 21 L-Tyrosine + 46 L-Threonine + 8 L-Cysteine + 53 L-Leucine + 15 L-Histidine + 51 L-Valine + 32 L-Proline + 48 L-Isoleucine  (cytoplasm)

11949. PAS_chr2-1_0681 folding into c (PAS_chr2-1_0681_folding_c)
   PAS_chr2-1_0681_peptide → PAS_chr2-1_0681_folding  (cytoplasm)

11950. PAS_chr2-1_0681 Misfolding (PAS_chr2-1_0681_misfold_c)
   PAS_chr2-1_0681_folding → PAS_chr2-1_0681_misfolding  (cytoplasm)

11951. PAS_chr2-1_0681 Misfolding (PAS_chr2-1_0681_degradation_misfolding_c)
   PAS_chr2-1_0681_misfolding → PAS_chr2-1_0681_subunit  (cytoplasm)

11952. r_PAS_chr2-1_0681_subunit_degradation
   266 H2O + 266 ATP + PAS_chr2-1_0681_subunit → 266 H+ + 266 Phosphate + 9 L-Glutamine + 17 L-Glutamate + 266 ADP + 5 L-Methionine + 8 L-Serine + 15 L-Alanine + 16 L-Aspartate + 16 Glycine + 7 L-Asparagine + 9 L-Arginine + 3 L-Tryptophan + 9 L-Phenylalanine + 17 L-Lysine + 7 L-Tyrosine + 6 L-Threonine + L-Cysteine + 15 L-Leucine + 6 L-Histidine + 12 L-Valine + 7 L-Proline + 21 L-Isoleucine  (cytoplasm)

11953. PAS_chr2-1_0684 folding into c (PAS_chr2-1_0684_folding_c)
   PAS_chr2-1_0684_peptide → PAS_chr2-1_0684_folding  (cytoplasm)

11954. PAS_chr2-1_0684 Misfolding (PAS_chr2-1_0684_misfold_c)
   PAS_chr2-1_0684_folding → PAS_chr2-1_0684_misfolding  (cytoplasm)

11955. PAS_chr2-1_0684 Misfolding (PAS_chr2-1_0684_degradation_misfolding_c)
   PAS_chr2-1_0684_misfolding → PAS_chr2-1_0684_subunit  (cytoplasm)

11956. r_PAS_chr2-1_0684_subunit_degradation
   507 H2O + 507 ATP + PAS_chr2-1_0684_subunit → 507 H+ + 507 Phosphate + 15 L-Glutamine + 27 L-Glutamate + 507 ADP + 6 L-Methionine + 28 L-Serine + 17 L-Alanine + 20 L-Aspartate + 23 Glycine + 27 L-Asparagine + 17 L-Arginine + L-Tryptophan + 11 L-Phenylalanine + 22 L-Lysine + 12 L-Tyrosine + 24 L-Threonine + 11 L-Cysteine + 50 L-Leucine + 2 L-Histidine + 22 L-Valine + 21 L-Proline + 35 L-Isoleucine  (cytoplasm)

11957. PAS_chr2-1_0687_Post_translation_PSTA_sec_RAC_complex
   PAS_chr2-1_0687_peptide → PAS_chr2-1_0687_translocate_1  (cytoplasm)

11958. PAS_chr2-1_0687_Post_translation_PSTA_sec_Ssa1_Ydj1_Snl1_complex
   H2O + ATP + PAS_chr2-1_0687_translocate_1 → H+ + Phosphate + ADP + PAS_chr2-1_0687_translocate_2  (cytoplasm)

11959. PAS_chr2-1_0687_Post_translation_PSTA_sec_SEC61SEC63C_complex
   PAS_chr2-1_0687_translocate_2 → PAS_chr2-1_0687_translocate_3  (cytoplasm)

11960. PAS_chr2-1_0687_ERNG_NG_OSTC_complex ER N-glycosylation (PAS_chr2-1_0687_ERNG_NG_sec_OSTC_complex)
   (Glc)3(GlcNAc)2(Man)9(PP-Dol)1 + PAS_chr2-1_0687 → Dolichyl phosphate + PAS_chr2-1_0687_G3M9  (endoplasmic reticulum)

11961. PAS_chr2-1_0687_ERNG_FLI_NG_Cwh41p_complex ER Glycan trimming I (PAS_chr2-1_0687_ERNG_FLI_NG_sec_Cwh41p_complex)
   H2O + PAS_chr2-1_0687_G3M9 → D-Glucose + PAS_chr2-1_0687_G2M9  (endoplasmic reticulum)

11962. PAS_chr2-1_0687_ERNG_FLII_NG_Rot2p_complex ER Glycan trimming II (PAS_chr2-1_0687_ERNG_FLII_NG_sec_Rot2p_complex)
   H2O + PAS_chr2-1_0687_G2M9 → D-Glucose + PAS_chr2-1_0687_G1M9  (endoplasmic reticulum)

11963. PAS_chr2-1_0687_ERNG_FLIII_NG_Rot2p_complex ER Glycan trimming III (PAS_chr2-1_0687_ERNG_FLIII_NG_sec_Rot2p_complex)
   H2O + PAS_chr2-1_0687_G1M9 → D-Glucose + PAS_chr2-1_0687_M9  (endoplasmic reticulum)

11964. PAS_chr2-1_0687_ERNG_FLIV_NG_Mns1p_complex ER demanosylation I (PAS_chr2-1_0687_ERNG_FLIV_NG_sec_Mns1p_complex)
   H2O + PAS_chr2-1_0687_M9 → D-Mannose + PAS_chr2-1_0687_M8  (endoplasmic reticulum)

11965. PAS_chr2-1_0687_M8_COPII_TransM_ERGL1B_sec_Sec12p_Sar1p_Sec23p_Sec24p_Bet1p_Bos1p_complex Pre budding complex forming for soluble proteins (PAS_chr2-1_0687_COPII_TransM_ERGL1B_sec_Sec12p_Sar1p_Sec23p_Sec24p_Bet1p_Bos1p_complex)
   H2O + GTP + PAS_chr2-1_0687_M8 → Phosphate + H+ + GDP + PAS_chr2-1_0687_M8_COP_coated  (endoplasmic reticulum)

11966. PAS_chr2-1_0687_M8_COPII_TransM_ERGL1B_sec_Sec12p_Sar1p_Shl23p_Lst1p_Bet1p_Bos1p_complex Pre budding complex forming for soluble proteins (PAS_chr2-1_0687_COPII_TransM_ERGL1B_sec_Sec12p_Sar1p_Shl23p_Lst1p_Bet1p_Bos1p_complex)
   H2O + GTP + PAS_chr2-1_0687_M8 → Phosphate + H+ + GDP + PAS_chr2-1_0687_M8_COP_coated  (endoplasmic reticulum)

11967. PAS chr2-1 0687 M9 ERAD misfold sec Kar2p complex (PAS_chr2-1_0687_misfold_ERAD_sec_Kar2p_complex)
   4 ATP + 4 H2O + PAS_chr2-1_0687_M9 → 4 ADP + 4 Phosphate + 4 H+ + PAS_chr2-1_0687_M9_misf  (endoplasmic reticulum)

11968. PAS chr2-1 0687 M9 ERAD2B (PAS_chr2-1_0687_ERAD2B)
   PAS_chr2-1_0687_M9_misf → PAS_chr2-1_0687_M9_misf_G1  (endoplasmic reticulum)

11969. PAS_chr2-1_0687_M9_ER demanosylation_s_ERAD3A_sec_Mns1p_complex (PAS_chr2-1_0687_ERAD3A_sec_Mns1p_complex)
   H2O + PAS_chr2-1_0687_M9_misf_G1 → D-Mannose + PAS_chr2-1_0687_M9_misf_G2  (endoplasmic reticulum)

11970. PAS_chr2-1_0687_M9_ERNG_FL_NG_Htm1p_Pdi1P complex ER demanosylation (PAS_chr2-1_0687_ERAD4A_sec_Mnl1p_Pdi1p_complex)
   H2O + PAS_chr2-1_0687_M9_misf_G2 → D-Mannose + PAS_chr2-1_0687_M9_misf_G3  (endoplasmic reticulum)

11971. PAS chr2-1 0687 M9 GPImisfoldII (PAS_chr2-1_0687_ERAD5B)
   PAS_chr2-1_0687_M9_misf_G3 → PAS_chr2-1_0687_M9_misf_G4  (endoplasmic reticulum)

11972. PAS_chr2-1_0687_M9_Survaliancecplx formation of misfoled protein_Yos9p_Hrd3p_Hrd1p_Usa1p_Der1p (PAS_chr2-1_0687_ERADL_sec_Ubc6p_Ubc7p_Yos9p_Hrd1p_Hrd3p_Der1p_Usa1p_complex)
   PAS_chr2-1_0687_M9_misf_G4 → PAS_chr2-1_0687_M9_misf_G5  (endoplasmic reticulum)

11973. PAS chr2-1 0687 M9 cycle accumulation (PAS_chr2-1_0687_cycle_accumulation)
   PAS_chr2-1_0687_M9_misf → PAS_chr2-1_0687_M9_misf2  (endoplasmic reticulum)

11974. PAS chr2-1 0687 M9 cycle accumulation sec acc kar2p complex (PAS_chr2-1_0687_cycle_accumulation_sec_acc_Kar2p_complex)
   40 ATP + 40 H2O + PAS_chr2-1_0687_M9_misf2 → 40 ADP + 40 Phosphate + 40 H+ + PAS_chr2-1_0687_M9_misfolding_acc  (endoplasmic reticulum)

11975. PAS_chr2-1_0692_Post_translation_PSTA_sec_RAC_complex
   PAS_chr2-1_0692_peptide → PAS_chr2-1_0692_translocate_1  (cytoplasm)

11976. PAS_chr2-1_0692_Post_translation_PSTA_sec_Ssa1_Ydj1_Snl1_complex
   H2O + ATP + PAS_chr2-1_0692_translocate_1 → H+ + Phosphate + ADP + PAS_chr2-1_0692_translocate_2  (cytoplasm)

11977. PAS_chr2-1_0692_Post_translation_PSTA_sec_SEC61SEC63C_complex
   PAS_chr2-1_0692_translocate_2 → PAS_chr2-1_0692_translocate_3  (cytoplasm)

11978. PAS_chr2-1_0692_ERNG_NG_OSTC_complex ER N-glycosylation (PAS_chr2-1_0692_ERNG_NG_sec_OSTC_complex)
   (Glc)3(GlcNAc)2(Man)9(PP-Dol)1 + PAS_chr2-1_0692 → Dolichyl phosphate + PAS_chr2-1_0692_G3M9  (endoplasmic reticulum)

11979. PAS_chr2-1_0692_ERNG_FLI_NG_Cwh41p_complex ER Glycan trimming I (PAS_chr2-1_0692_ERNG_FLI_NG_sec_Cwh41p_complex)
   H2O + PAS_chr2-1_0692_G3M9 → D-Glucose + PAS_chr2-1_0692_G2M9  (endoplasmic reticulum)

11980. PAS_chr2-1_0692_ERNG_FLII_NG_Rot2p_complex ER Glycan trimming II (PAS_chr2-1_0692_ERNG_FLII_NG_sec_Rot2p_complex)
   H2O + PAS_chr2-1_0692_G2M9 → D-Glucose + PAS_chr2-1_0692_G1M9  (endoplasmic reticulum)

11981. PAS_chr2-1_0692_ERNG_FLIII_NG_Rot2p_complex ER Glycan trimming III (PAS_chr2-1_0692_ERNG_FLIII_NG_sec_Rot2p_complex)
   H2O + PAS_chr2-1_0692_G1M9 → D-Glucose + PAS_chr2-1_0692_M9  (endoplasmic reticulum)

11982. PAS_chr2-1_0692_ERNG_FLIV_NG_Mns1p_complex ER demanosylation I (PAS_chr2-1_0692_ERNG_FLIV_NG_sec_Mns1p_complex)
   H2O + PAS_chr2-1_0692_M9 → D-Mannose + PAS_chr2-1_0692_M8  (endoplasmic reticulum)

11983. PAS_chr2-1_0692_M8_COPII_TransM_ERGL1B_sec_Sec12p_Sar1p_Sec23p_Sec24p_Bet1p_Bos1p_complex Pre budding complex forming for soluble proteins (PAS_chr2-1_0692_COPII_TransM_ERGL1B_sec_Sec12p_Sar1p_Sec23p_Sec24p_Bet1p_Bos1p_complex)
   H2O + GTP + PAS_chr2-1_0692_M8 → Phosphate + H+ + GDP + PAS_chr2-1_0692_M8_COP_coated  (endoplasmic reticulum)

11984. PAS_chr2-1_0692_M8_COPII_TransM_ERGL1B_sec_Sec12p_Sar1p_Shl23p_Lst1p_Bet1p_Bos1p_complex Pre budding complex forming for soluble proteins (PAS_chr2-1_0692_COPII_TransM_ERGL1B_sec_Sec12p_Sar1p_Shl23p_Lst1p_Bet1p_Bos1p_complex)
   H2O + GTP + PAS_chr2-1_0692_M8 → Phosphate + H+ + GDP + PAS_chr2-1_0692_M8_COP_coated  (endoplasmic reticulum)

11985. PAS chr2-1 0692 M9 ERAD misfold sec Kar2p complex (PAS_chr2-1_0692_misfold_ERAD_sec_Kar2p_complex)
   8 ATP + 8 H2O + PAS_chr2-1_0692_M9 → 8 ADP + 8 Phosphate + 8 H+ + PAS_chr2-1_0692_M9_misf  (endoplasmic reticulum)

11986. PAS chr2-1 0692 M9 ERAD2B (PAS_chr2-1_0692_ERAD2B)
   PAS_chr2-1_0692_M9_misf → PAS_chr2-1_0692_M9_misf_G1  (endoplasmic reticulum)

11987. PAS_chr2-1_0692_M9_ER demanosylation_s_ERAD3A_sec_Mns1p_complex (PAS_chr2-1_0692_ERAD3A_sec_Mns1p_complex)
   H2O + PAS_chr2-1_0692_M9_misf_G1 → D-Mannose + PAS_chr2-1_0692_M9_misf_G2  (endoplasmic reticulum)

11988. PAS_chr2-1_0692_M9_ERNG_FL_NG_Htm1p_Pdi1P complex ER demanosylation (PAS_chr2-1_0692_ERAD4A_sec_Mnl1p_Pdi1p_complex)
   H2O + PAS_chr2-1_0692_M9_misf_G2 → D-Mannose + PAS_chr2-1_0692_M9_misf_G3  (endoplasmic reticulum)

11989. PAS chr2-1 0692 M9 GPImisfoldII (PAS_chr2-1_0692_ERAD5B)
   PAS_chr2-1_0692_M9_misf_G3 → PAS_chr2-1_0692_M9_misf_G4  (endoplasmic reticulum)

11990. PAS chr2-1 0692 M9 sec Ubc6p Ubc7p Hrd1p Hrd3p Der1p complex (PAS_chr2-1_0692_ERADM_sec_Ubc6p_Ubc7p_Hrd1p_Hrd3p_Der1p_complex)
   PAS_chr2-1_0692_M9_misf_G4 → PAS_chr2-1_0692_M9_misf_G5  (endoplasmic reticulum)

11991. PAS chr2-1 0692 M9 ERADM2 sec Ubc6p Ubc7p Doa10p complex (PAS_chr2-1_0692_ERADM2_sec_Ubc6p_Ubc7p_Doa10p_complex)
   PAS_chr2-1_0692_M9_misf_G4 → PAS_chr2-1_0692_M9_misf_G5  (endoplasmic reticulum)

11992. PAS chr2-1 0692 M9 cycle accumulation (PAS_chr2-1_0692_cycle_accumulation)
   PAS_chr2-1_0692_M9_misf → PAS_chr2-1_0692_M9_misf2  (endoplasmic reticulum)

11993. PAS chr2-1 0692 M9 cycle accumulation sec acc kar2p complex (PAS_chr2-1_0692_cycle_accumulation_sec_acc_Kar2p_complex)
   80 ATP + 80 H2O + PAS_chr2-1_0692_M9_misf2 → 80 ADP + 80 Phosphate + 80 H+ + PAS_chr2-1_0692_M9_misfolding_acc  (endoplasmic reticulum)

11994. PAS_chr2-1_0695_Post_translation_PSTA_sec_RAC_complex
   PAS_chr2-1_0695_peptide → PAS_chr2-1_0695_translocate_1  (cytoplasm)

11995. PAS_chr2-1_0695_Post_translation_PSTA_sec_Ssa1_Ydj1_Snl1_complex
   H2O + ATP + PAS_chr2-1_0695_translocate_1 → H+ + Phosphate + ADP + PAS_chr2-1_0695_translocate_2  (cytoplasm)

11996. PAS_chr2-1_0695_Post_translation_PSTA_sec_SEC61SEC63C_complex
   PAS_chr2-1_0695_translocate_2 → PAS_chr2-1_0695_translocate_3  (cytoplasm)

11997. PAS_chr2-1_0695_ERNG_NG_OSTC_complex ER N-glycosylation (PAS_chr2-1_0695_ERNG_NG_sec_OSTC_complex)
   2 (Glc)3(GlcNAc)2(Man)9(PP-Dol)1 + PAS_chr2-1_0695 → 2 Dolichyl phosphate + PAS_chr2-1_0695_G3M9  (endoplasmic reticulum)

11998. PAS_chr2-1_0695_ERNG_FLI_NG_Cwh41p_complex ER Glycan trimming I (PAS_chr2-1_0695_ERNG_FLI_NG_sec_Cwh41p_complex)
   2 H2O + PAS_chr2-1_0695_G3M9 → 2 D-Glucose + PAS_chr2-1_0695_G2M9  (endoplasmic reticulum)

11999. PAS_chr2-1_0695_ERNG_FLII_NG_Rot2p_complex ER Glycan trimming II (PAS_chr2-1_0695_ERNG_FLII_NG_sec_Rot2p_complex)
   2 H2O + PAS_chr2-1_0695_G2M9 → 2 D-Glucose + PAS_chr2-1_0695_G1M9  (endoplasmic reticulum)

12000. PAS_chr2-1_0695_ERNG_FLIII_NG_Rot2p_complex ER Glycan trimming III (PAS_chr2-1_0695_ERNG_FLIII_NG_sec_Rot2p_complex)
   2 H2O + PAS_chr2-1_0695_G1M9 → 2 D-Glucose + PAS_chr2-1_0695_M9  (endoplasmic reticulum)

12001. PAS_chr2-1_0695_ERNG_FLIV_NG_Mns1p_complex ER demanosylation I (PAS_chr2-1_0695_ERNG_FLIV_NG_sec_Mns1p_complex)
   2 H2O + PAS_chr2-1_0695_M9 → 2 D-Mannose + PAS_chr2-1_0695_M8  (endoplasmic reticulum)

12002. PAS_chr2-1_0695_M8_COPII_TransM_ERGL1B_sec_Sec12p_Sar1p_Sec23p_Sec24p_Bet1p_Bos1p_complex Pre budding complex forming for soluble proteins (PAS_chr2-1_0695_COPII_TransM_ERGL1B_sec_Sec12p_Sar1p_Sec23p_Sec24p_Bet1p_Bos1p_complex)
   H2O + GTP + PAS_chr2-1_0695_M8 → Phosphate + H+ + GDP + PAS_chr2-1_0695_M8_COP_coated  (endoplasmic reticulum)

12003. PAS_chr2-1_0695_M8_COPII_TransM_ERGL1B_sec_Sec12p_Sar1p_Shl23p_Lst1p_Bet1p_Bos1p_complex Pre budding complex forming for soluble proteins (PAS_chr2-1_0695_COPII_TransM_ERGL1B_sec_Sec12p_Sar1p_Shl23p_Lst1p_Bet1p_Bos1p_complex)
   H2O + GTP + PAS_chr2-1_0695_M8 → Phosphate + H+ + GDP + PAS_chr2-1_0695_M8_COP_coated  (endoplasmic reticulum)

12004. PAS chr2-1 0695 M9 ERAD misfold sec Kar2p complex (PAS_chr2-1_0695_misfold_ERAD_sec_Kar2p_complex)
   6 ATP + 6 H2O + PAS_chr2-1_0695_M9 → 6 ADP + 6 Phosphate + 6 H+ + PAS_chr2-1_0695_M9_misf  (endoplasmic reticulum)

12005. PAS chr2-1 0695 M9 ERAD2B (PAS_chr2-1_0695_ERAD2B)
   PAS_chr2-1_0695_M9_misf → PAS_chr2-1_0695_M9_misf_G1  (endoplasmic reticulum)

12006. PAS_chr2-1_0695_M9_ER demanosylation_s_ERAD3A_sec_Mns1p_complex (PAS_chr2-1_0695_ERAD3A_sec_Mns1p_complex)
   2 H2O + PAS_chr2-1_0695_M9_misf_G1 → 2 D-Mannose + PAS_chr2-1_0695_M9_misf_G2  (endoplasmic reticulum)

12007. PAS_chr2-1_0695_M9_ERNG_FL_NG_Htm1p_Pdi1P complex ER demanosylation (PAS_chr2-1_0695_ERAD4A_sec_Mnl1p_Pdi1p_complex)
   2 H2O + PAS_chr2-1_0695_M9_misf_G2 → 2 D-Mannose + PAS_chr2-1_0695_M9_misf_G3  (endoplasmic reticulum)

12008. PAS chr2-1 0695 M9 GPImisfoldII (PAS_chr2-1_0695_ERAD5B)
   PAS_chr2-1_0695_M9_misf_G3 → PAS_chr2-1_0695_M9_misf_G4  (endoplasmic reticulum)

12009. PAS chr2-1 0695 M9 sec Ubc6p Ubc7p Hrd1p Hrd3p Der1p complex (PAS_chr2-1_0695_ERADM_sec_Ubc6p_Ubc7p_Hrd1p_Hrd3p_Der1p_complex)
   PAS_chr2-1_0695_M9_misf_G4 → PAS_chr2-1_0695_M9_misf_G5  (endoplasmic reticulum)

12010. PAS chr2-1 0695 M9 ERADM2 sec Ubc6p Ubc7p Doa10p complex (PAS_chr2-1_0695_ERADM2_sec_Ubc6p_Ubc7p_Doa10p_complex)
   PAS_chr2-1_0695_M9_misf_G4 → PAS_chr2-1_0695_M9_misf_G5  (endoplasmic reticulum)

12011. PAS chr2-1 0695 M9 cycle accumulation (PAS_chr2-1_0695_cycle_accumulation)
   PAS_chr2-1_0695_M9_misf → PAS_chr2-1_0695_M9_misf2  (endoplasmic reticulum)

12012. PAS chr2-1 0695 M9 cycle accumulation sec acc kar2p complex (PAS_chr2-1_0695_cycle_accumulation_sec_acc_Kar2p_complex)
   60 ATP + 60 H2O + PAS_chr2-1_0695_M9_misf2 → 60 ADP + 60 Phosphate + 60 H+ + PAS_chr2-1_0695_M9_misfolding_acc  (endoplasmic reticulum)

12013. PAS_chr2-1_0710 folding into c (PAS_chr2-1_0710_folding_c)
   PAS_chr2-1_0710_peptide → PAS_chr2-1_0710_folding  (cytoplasm)

12014. PAS_chr2-1_0710 Misfolding (PAS_chr2-1_0710_misfold_c)
   PAS_chr2-1_0710_folding → PAS_chr2-1_0710_misfolding  (cytoplasm)

12015. PAS_chr2-1_0710 Misfolding (PAS_chr2-1_0710_degradation_misfolding_c)
   PAS_chr2-1_0710_misfolding → PAS_chr2-1_0710_subunit  (cytoplasm)

12016. r_PAS_chr2-1_0710_subunit_degradation
   991 H2O + 991 ATP + PAS_chr2-1_0710_subunit → 991 H+ + 991 Phosphate + 22 L-Glutamine + 57 L-Glutamate + 991 ADP + 16 L-Methionine + 62 L-Serine + 57 L-Alanine + 49 L-Aspartate + 51 Glycine + 33 L-Asparagine + 39 L-Arginine + L-Tryptophan + 26 L-Phenylalanine + 46 L-Lysine + 15 L-Tyrosine + 43 L-Threonine + 5 L-Cysteine + 88 L-Leucine + 11 L-Histidine + 47 L-Valine + 42 L-Proline + 54 L-Isoleucine  (cytoplasm)

12017. PAS_chr2-1_0727_Post_translation_PSTA_sec_RAC_complex
   PAS_chr2-1_0727_peptide → PAS_chr2-1_0727_translocate_1  (cytoplasm)

12018. PAS_chr2-1_0727_Post_translation_PSTA_sec_Ssa1_Ydj1_Snl1_complex
   H2O + ATP + PAS_chr2-1_0727_translocate_1 → H+ + Phosphate + ADP + PAS_chr2-1_0727_translocate_2  (cytoplasm)

12019. PAS_chr2-1_0727_Post_translation_PSTA_sec_SEC61SEC63C_complex
   PAS_chr2-1_0727_translocate_2 → PAS_chr2-1_0727_translocate_3  (cytoplasm)

12020. PAS_chr2-1_0727_ERNG_NG_OSTC_complex ER N-glycosylation (PAS_chr2-1_0727_ERNG_NG_sec_OSTC_complex)
   3 (Glc)3(GlcNAc)2(Man)9(PP-Dol)1 + PAS_chr2-1_0727 → 3 Dolichyl phosphate + PAS_chr2-1_0727_G3M9  (endoplasmic reticulum)

12021. PAS_chr2-1_0727_ERNG_FLI_NG_Cwh41p_complex ER Glycan trimming I (PAS_chr2-1_0727_ERNG_FLI_NG_sec_Cwh41p_complex)
   3 H2O + PAS_chr2-1_0727_G3M9 → 3 D-Glucose + PAS_chr2-1_0727_G2M9  (endoplasmic reticulum)

12022. PAS_chr2-1_0727_ERNG_FLII_NG_Rot2p_complex ER Glycan trimming II (PAS_chr2-1_0727_ERNG_FLII_NG_sec_Rot2p_complex)
   3 H2O + PAS_chr2-1_0727_G2M9 → 3 D-Glucose + PAS_chr2-1_0727_G1M9  (endoplasmic reticulum)

12023. PAS_chr2-1_0727_ERNG_FLIII_NG_Rot2p_complex ER Glycan trimming III (PAS_chr2-1_0727_ERNG_FLIII_NG_sec_Rot2p_complex)
   3 H2O + PAS_chr2-1_0727_G1M9 → 3 D-Glucose + PAS_chr2-1_0727_M9  (endoplasmic reticulum)

12024. PAS_chr2-1_0727_ERNG_FLIV_NG_Mns1p_complex ER demanosylation I (PAS_chr2-1_0727_ERNG_FLIV_NG_sec_Mns1p_complex)
   3 H2O + PAS_chr2-1_0727_M9 → 3 D-Mannose + PAS_chr2-1_0727_M8  (endoplasmic reticulum)

12025. PAS_chr2-1_0727_M8_COPII_TransM_ERGL1B_sec_Sec12p_Sar1p_Sec23p_Sec24p_Bet1p_Bos1p_complex Pre budding complex forming for soluble proteins (PAS_chr2-1_0727_COPII_TransM_ERGL1B_sec_Sec12p_Sar1p_Sec23p_Sec24p_Bet1p_Bos1p_complex)
   H2O + GTP + PAS_chr2-1_0727_M8 → Phosphate + H+ + GDP + PAS_chr2-1_0727_M8_COP_coated  (endoplasmic reticulum)

12026. PAS_chr2-1_0727_M8_COPII_TransM_ERGL1B_sec_Sec12p_Sar1p_Shl23p_Lst1p_Bet1p_Bos1p_complex Pre budding complex forming for soluble proteins (PAS_chr2-1_0727_COPII_TransM_ERGL1B_sec_Sec12p_Sar1p_Shl23p_Lst1p_Bet1p_Bos1p_complex)
   H2O + GTP + PAS_chr2-1_0727_M8 → Phosphate + H+ + GDP + PAS_chr2-1_0727_M8_COP_coated  (endoplasmic reticulum)

12027. PAS chr2-1 0727 M9 ERAD misfold sec Kar2p complex (PAS_chr2-1_0727_misfold_ERAD_sec_Kar2p_complex)
   12 ATP + 12 H2O + PAS_chr2-1_0727_M9 → 12 ADP + 12 Phosphate + 12 H+ + PAS_chr2-1_0727_M9_misf  (endoplasmic reticulum)

12028. PAS chr2-1 0727 M9 ERAD2B (PAS_chr2-1_0727_ERAD2B)
   PAS_chr2-1_0727_M9_misf → PAS_chr2-1_0727_M9_misf_G1  (endoplasmic reticulum)

12029. PAS_chr2-1_0727_M9_ER demanosylation_s_ERAD3A_sec_Mns1p_complex (PAS_chr2-1_0727_ERAD3A_sec_Mns1p_complex)
   3 H2O + PAS_chr2-1_0727_M9_misf_G1 → 3 D-Mannose + PAS_chr2-1_0727_M9_misf_G2  (endoplasmic reticulum)

12030. PAS_chr2-1_0727_M9_ERNG_FL_NG_Htm1p_Pdi1P complex ER demanosylation (PAS_chr2-1_0727_ERAD4A_sec_Mnl1p_Pdi1p_complex)
   3 H2O + PAS_chr2-1_0727_M9_misf_G2 → 3 D-Mannose + PAS_chr2-1_0727_M9_misf_G3  (endoplasmic reticulum)

12031. PAS chr2-1 0727 M9 GPImisfoldII (PAS_chr2-1_0727_ERAD5B)
   PAS_chr2-1_0727_M9_misf_G3 → PAS_chr2-1_0727_M9_misf_G4  (endoplasmic reticulum)